Pseudomonas_E_iridis_S13_bc10_testmultiplegenomes (TheMEMOLab/SalmonMicrobialGenomeAtlas_SMGA): Reactions with no subsystem (part 3 of 3)
Organism: an organism or community that the file does not name
346 reactions and 268 genes.

240. Gly Try aminopeptidase (R_rxn12847), EC 3.4.11.2
   H2O + glytyr ⇌ Glycine + L-Tyrosine  (cytosol)
   Genes: (Pseudomonas_E_iridis_S13_bc10__testmultiplegenomes.RAST.CDS.3339 or Pseudomonas_E_iridis_S13_bc10__testmultiplegenomes.RAST.CDS.1126) or Pseudomonas_E_iridis_S13_bc10__testmultiplegenomes.RAST.CDS.2012 or Pseudomonas_E_iridis_S13_bc10__testmultiplegenomes.RAST.CDS.3453

241. L phenylalanine tetrahydrobiopterin oxygen oxidoreductase4 hydroxylating (R_rxn04989), EC 1.14.16.1
   O2 + L-Phenylalanine + Tetrahydrobiopterin → L-Tyrosine + Tetrahydrobiopterin-4a-carbinolamine  (cytosol)
   Genes: Pseudomonas_E_iridis_S13_bc10__testmultiplegenomes.RAST.CDS.2953

242. 4a hydroxytetrahydrobiopterin hydro lyase (R_rxn03236), EC 4.2.1.96
   Tetrahydrobiopterin-4a-carbinolamine ⇌ H2O + 6,7-Dihydrobiopterin  (cytosol)
   Genes: Pseudomonas_E_iridis_S13_bc10__testmultiplegenomes.RAST.CDS.2954

243. L methionine thioredoxin disulfide S oxidoreductase L methionine R S oxide forming (R_rxn07439), EC 1.8.4.14
   H2O + L-Methionine + Oxidized thioredoxin ⇌ Reduced thioredoxin + L-methionine-R-sulfoxide  (cytosol)
   Genes: Pseudomonas_E_iridis_S13_bc10__testmultiplegenomes.RAST.CDS.512

244. AMP sulfite thioredoxin disulfide oxidoreductaseadenosine 5 phosphosulfate forming (R_rxn05256), EC 1.8.4.10
   Adenosine 5'-phosphosulfate + Reduced thioredoxin → H+ + AMP + Sulfite + Oxidized thioredoxin  (cytosol)
   Genes: Pseudomonas_E_iridis_S13_bc10__testmultiplegenomes.RAST.CDS.2676

245. phosphoadenylyl sulfate reductase glutaredoxin (R_rxn09069), EC 1.8.4.8
   3'-Phosphoadenylyl sulfate + grxr ⇌ H+ + Adenosine 3',5'-bisphosphate + Sulfite + grxo  (cytosol)
   Genes: Pseudomonas_E_iridis_S13_bc10__testmultiplegenomes.RAST.CDS.4144

246. ribonucleoside diphosphate reductase GDP glutaredoxin (R_rxn09232)
   GDP + grxr ⇌ H2O + DGDP + grxo  (cytosol)
   Genes: Pseudomonas_E_iridis_S13_bc10__testmultiplegenomes.RAST.CDS.4144

247. ribonucleoside diphosphate reductase UDP glutaredoxin (R_rxn09234)
   UDP + grxr ⇌ H2O + DUDP + grxo  (cytosol)
   Genes: Pseudomonas_E_iridis_S13_bc10__testmultiplegenomes.RAST.CDS.4144

248. Adenosine 3 5 bisphosphate 3 phosphohydrolase (R_rxn00137), EC 3.1.3.7
   H2O + Adenosine 3',5'-bisphosphate → Phosphate + AMP  (cytosol)
   Genes: Pseudomonas_E_iridis_S13_bc10__testmultiplegenomes.RAST.CDS.4197

249. peptide methionine thioredoxin disulfide S oxidoreductase (R_rxn07438), EC 1.8.4.12
   H2O + Oxidized thioredoxin + peptmet_L ⇌ Reduced thioredoxin + peptmetox_L  (cytosol)
   Genes: Pseudomonas_E_iridis_S13_bc10__testmultiplegenomes.RAST.CDS.507

250. O3 acetyl L serine thiosulfate 2 amino 2 carboxyethyltransferase reducing L cysteine forming (R_rxn05733), EC 2.5.1.47, 2.5.1.49
   O-Acetyl-L-serine + Thiosulfate + Reduced thioredoxin → H+ + Acetate + L-Cysteine + Sulfite + Oxidized thioredoxin  (cytosol)
   Genes: Pseudomonas_E_iridis_S13_bc10__testmultiplegenomes.RAST.CDS.3041

251. hydrogen peroxide reductase thioredoxin (R_rxn09296), EC 1.11.1.-
   Hydrogen peroxide + Reduced thioredoxin → 2 H2O + Oxidized thioredoxin  (cytosol)
   Genes: Pseudomonas_E_iridis_S13_bc10__testmultiplegenomes.RAST.CDS.3086

252. hydrogen ferredoxin oxidoreductase (R_rxn05759), EC 1.12.7.2, 1.12.99.-
   2 H+ + 2 Reduced ferredoxin ⇌ Hydrogen + 2 Oxidized ferredoxin  (cytosol)
   Genes: Pseudomonas_E_iridis_S13_bc10__testmultiplegenomes.RAST.CDS.4620 or Pseudomonas_E_iridis_S13_bc10__testmultiplegenomes.RAST.CDS.1271 or Pseudomonas_E_iridis_S13_bc10__testmultiplegenomes.RAST.CDS.3688 or Pseudomonas_E_iridis_S13_bc10__testmultiplegenomes.RAST.CDS.3689

253. Ferredoxin NADP plus oxidoreductase (R_rxn05937), EC 1.18.1.2
   H+ + NADP+ + Reduced ferredoxin → NADPH + Oxidized ferredoxin  (cytosol)
   Genes: Pseudomonas_E_iridis_S13_bc10__testmultiplegenomes.RAST.CDS.3249 or Pseudomonas_E_iridis_S13_bc10__testmultiplegenomes.RAST.CDS.5381

254. protein dithiol NADP plus oxidoreductase (R_rxn06526), EC 1.8.1.8
   NADP+ + prodthl ⇌ H+ + NADPH + prodslfd  (cytosol)
   Genes: Pseudomonas_E_iridis_S13_bc10__testmultiplegenomes.RAST.CDS.568

255. 3 hydroxyacyl acyl carrier protein dehydratase n C12 1 (R_rxn07976), EC 4.2.1.61
   (R)-3-hydroxy-cis-dodec-5-enoyl-[acyl-carrier protein] ⇌ H2O + Trans-3-cis-5-dodecenoyl-[acyl-carrier protein]  (cytosol)
   Genes: Pseudomonas_E_iridis_S13_bc10__testmultiplegenomes.RAST.CDS.274 or Pseudomonas_E_iridis_S13_bc10__testmultiplegenomes.RAST.CDS.3325

256. 3 hydroxyacyl acyl carrier protein dehydratase n C14 1 (R_rxn07977), EC 4.2.1.61
   (R)-3-hydroxy-cis-myristol-7-eoyl-[acyl-carrier protein] ⇌ H2O + Trans-3-cis-7-myristoleoyl-[acyl-carrier protein]  (cytosol)
   Genes: Pseudomonas_E_iridis_S13_bc10__testmultiplegenomes.RAST.CDS.3325 or Pseudomonas_E_iridis_S13_bc10__testmultiplegenomes.RAST.CDS.274

257. 3 hydroxyacyl acyl carrier protein dehydratase n C16 1 (R_rxn07978), EC 4.2.1.61
   (R)-3-hydroxy-cis-palm-9-eoyl-[acyl-carrier protein] ⇌ H2O + Trans-3-cis-9-palmitoleoyl-[acyl-carrier protein]  (cytosol)
   Genes: Pseudomonas_E_iridis_S13_bc10__testmultiplegenomes.RAST.CDS.274

258. 3 hydroxyacyl acyl carrier protein dehydratase n C18 1 (R_rxn07980), EC 4.2.1.61
   (R)-3-hydroxy-cis-vacc-11-enoyl-[acyl-carrier protein] ⇌ H2O + Trans-3-cis-11-vacceoyl-[acyl-carrier protein]  (cytosol)
   Genes: Pseudomonas_E_iridis_S13_bc10__testmultiplegenomes.RAST.CDS.274

259. 3 hydroxyacyl acyl carrier protein dehydratase n C4 0 (R_rxn07981), EC 4.2.1.58
   (3R)-3-Hydroxyacyl-[acyl-carrier protein] ⇌ H2O + But-2-enoyl-[acyl-carrier protein]  (cytosol)
   Genes: Pseudomonas_E_iridis_S13_bc10__testmultiplegenomes.RAST.CDS.274

260. N Acetyl D glucosamineanhydrousN Acetylmuramyl tripeptide amidase periplasm (R_rxn08073)
   H2O + N-Acetyl-D-glucosamine(anhydrous)N-Acetylmuramyl-tripeptide ⇌ L-alanine-D-glutamate-meso-2,6-diaminoheptanedioate + N-Acetyl-D-glucosamine(anhydrous)N-Acetylmuramic acid  (cytosol)
   Genes: (Pseudomonas_E_iridis_S13_bc10__testmultiplegenomes.RAST.CDS.3668 or Pseudomonas_E_iridis_S13_bc10__testmultiplegenomes.RAST.CDS.4392) or (Pseudomonas_E_iridis_S13_bc10__testmultiplegenomes.RAST.CDS.4392 or Pseudomonas_E_iridis_S13_bc10__testmultiplegenomes.RAST.CDS.3935)

261. anhydrous N Acetylmuramyl tripeptide amidase (R_rxn08123)
   H2O + 1,6-anhydrous-N-Acetylmuramyl-tripeptide ⇌ L-alanine-D-glutamate-meso-2,6-diaminoheptanedioate + 1,6-anhydrous-N-Acetylmuramate  (cytosol)
   Genes: (Pseudomonas_E_iridis_S13_bc10__testmultiplegenomes.RAST.CDS.4392 or Pseudomonas_E_iridis_S13_bc10__testmultiplegenomes.RAST.CDS.3668) or (Pseudomonas_E_iridis_S13_bc10__testmultiplegenomes.RAST.CDS.4392 or Pseudomonas_E_iridis_S13_bc10__testmultiplegenomes.RAST.CDS.3935)

262. anhydrous N Acetylmuramyl tetrapeptide amidase (R_rxn08124)
   H2O + 1,6-anhydrous-N-Acetylmuramyl-tetrapeptide ⇌ 1,6-anhydrous-N-Acetylmuramate + L-alanine-D-glutamate-meso-2,6-diaminoheptanedioate-D-alanine  (cytosol)
   Genes: (Pseudomonas_E_iridis_S13_bc10__testmultiplegenomes.RAST.CDS.4392 or Pseudomonas_E_iridis_S13_bc10__testmultiplegenomes.RAST.CDS.3668) or (Pseudomonas_E_iridis_S13_bc10__testmultiplegenomes.RAST.CDS.3935 or Pseudomonas_E_iridis_S13_bc10__testmultiplegenomes.RAST.CDS.4392)

263. UDP N acetylmuramate L alanyl gamma D glutamyl meso diaminopimelate D alanine ligase (R_rxn09360)
   ATP + UDP-N-acetylmuramate + L-alanine-D-glutamate-meso-2,6-diaminoheptanedioate-D-alanine → H+ + ADP + Phosphate + UDP-N-acetylmuramoyl-L-alanyl-D-gamma-glutamyl-meso-2,6-diaminopimelate-D-alanine  (cytosol)
   Genes: Pseudomonas_E_iridis_S13_bc10__testmultiplegenomes.RAST.CDS.5275

264. UDP N acetylmuramoyl L alanyl D gamma glutamyl meso 2 6 diaminopimelate D alanine L D carboxypeptidase (R_rxn09359)
   H2O + UDP-N-acetylmuramoyl-L-alanyl-D-gamma-glutamyl-meso-2,6-diaminopimelate-D-alanine ⇌ D-Alanine + UDP-N-acetylmuramoyl-L-alanyl-D-gamma-glutamyl-meso-2,6-diaminopimelate  (cytosol)
   Genes: Pseudomonas_E_iridis_S13_bc10__testmultiplegenomes.RAST.CDS.5301

265. murein D D carboxypeptidase murein5px4p periplasm (R_rxn08890), EC 3.4.16.4
   H2O + Two disacharide linked murein units, pentapeptide crosslinked tetrapeptide (A2pm->D-ala) (middle of chain) ⇌ D-Alanine + Two disacharide linked murein units, tetrapeptide corsslinked tetrapeptide (A2pm->D-ala) (middle of chain)  (cytosol)
   Genes: Pseudomonas_E_iridis_S13_bc10__testmultiplegenomes.RAST.CDS.5297 or Pseudomonas_E_iridis_S13_bc10__testmultiplegenomes.RAST.CDS.2637 or Pseudomonas_E_iridis_S13_bc10__testmultiplegenomes.RAST.CDS.1630

266. murein D D carboxypeptidase murein5p4p periplasm (R_rxn08893), EC 3.4.16.4
   H2O + Two linked disacharide pentapeptide and tetrapeptide murein units (uncrosslinked, middle of chain) ⇌ D-Alanine + Two linked disacharide tetrapeptide murein units (uncrosslinked, middle of chain)  (cytosol)
   Genes: Pseudomonas_E_iridis_S13_bc10__testmultiplegenomes.RAST.CDS.5297 or Pseudomonas_E_iridis_S13_bc10__testmultiplegenomes.RAST.CDS.2637 or Pseudomonas_E_iridis_S13_bc10__testmultiplegenomes.RAST.CDS.1630

267. 1 6 anhydrous N Acetylmuramate kinase (R_rxn08136)
   ATP + H2O + 1,6-anhydrous-N-Acetylmuramate → ADP + N-acetylmuramate 6-phosphate  (cytosol)
   Genes: Pseudomonas_E_iridis_S13_bc10__testmultiplegenomes.RAST.CDS.5158

268. Amylomaltase maltohexaose (R_rxn08129), EC 2.4.1.25
   Maltose + Maltohexaose ⇌ D-Glucose + Maltoheptaose  (cytosol)
   Genes: Pseudomonas_E_iridis_S13_bc10__testmultiplegenomes.RAST.CDS.1796

269. D glucose aldose ketose isomerase (R_rxn00223), EC 5.3.1.5
   D-Glucose ⇌ D-Fructose  (cytosol)
   Genes: Pseudomonas_E_iridis_S13_bc10__testmultiplegenomes.RAST.CDS.1656

270. ATP D fructose 6 phosphotransferase (R_rxn00547), EC 2.7.1.1, 2.7.1.4
   ATP + D-Fructose → H+ + ADP + D-Fructose 6-phosphate  (cytosol)
   Genes: Pseudomonas_E_iridis_S13_bc10__testmultiplegenomes.RAST.CDS.1488

271. 4 amino 2 methyl 5 phosphomethylpyrimidine synthetase (R_rxn08131)
   H2O + NAD+ + 5-amino-1-(5-phospho-D-ribosyl)imidazole ⇌ 4 H+ + NADH + 2 Formate + 4-Amino-2-methyl-5-phosphomethylpyrimidine  (cytosol)
   Genes: Pseudomonas_E_iridis_S13_bc10__testmultiplegenomes.RAST.CDS.3970

272. P1 P5 bis5 adenosylpentaphosphate nucleotidohydrolase ATP forming (R_rxn08137), EC 3.6.1.61
   H2O + P1,P5-Bis(5'-adenosyl) pentaphosphate ⇌ ATP + ADP  (cytosol)
   Genes: Pseudomonas_E_iridis_S13_bc10__testmultiplegenomes.RAST.CDS.5118

273. diacylglycerol kinase n C12 0 (R_rxn08294), EC 2.7.1.107
   ATP + 1,2-Diacyl-sn-glycerol (didodecanoyl, n-C12:0) → ADP + 1,2-didodecanoyl-sn-glycerol 3-phosphate  (cytosol)
   Genes: Pseudomonas_E_iridis_S13_bc10__testmultiplegenomes.RAST.CDS.3251

274. CDP diacylglycerol synthetase n C12 0 (R_rxn08306), EC 2.7.7.41
   CTP + 1,2-didodecanoyl-sn-glycerol 3-phosphate → H+ + Diphosphate + CDP-1,2-didodecanoylglycerol  (cytosol)
   Genes: Pseudomonas_E_iridis_S13_bc10__testmultiplegenomes.RAST.CDS.3332

275. diacylglycerol kinase n C14 0 (R_rxn08295), EC 2.7.1.107
   ATP + 1,2-Diacyl-sn-glycerol (ditetradecanoyl, n-C14:0) → ADP + 1,2-ditetradecanoyl-sn-glycerol 3-phosphate  (cytosol)
   Genes: Pseudomonas_E_iridis_S13_bc10__testmultiplegenomes.RAST.CDS.3251

276. diacylglycerol kinase n C14 1 (R_rxn08296), EC 2.7.1.107
   ATP + 1,2-Diacyl-sn-glycerol (ditetradec-7-enoyl, n-C14:1) → ADP + 1,2-ditetradec-7-enoyl-sn-glycerol 3-phosphate  (cytosol)
   Genes: Pseudomonas_E_iridis_S13_bc10__testmultiplegenomes.RAST.CDS.3251

277. CDP diacylglycerol synthetase n C14 1 (R_rxn08308), EC 2.7.7.41
   CTP + 1,2-ditetradec-7-enoyl-sn-glycerol 3-phosphate → H+ + Diphosphate + CDP-1,2-ditetradec-7-enoylglycerol  (cytosol)
   Genes: Pseudomonas_E_iridis_S13_bc10__testmultiplegenomes.RAST.CDS.3332

278. diacylglycerol kinase n C16 0 (R_rxn08297), EC 2.7.1.107
   ATP + 1,2-Diacyl-sn-glycerol (dihexadecanoyl, n-C16:0) → ADP + 1,2-dihexadecanoyl-sn-glycerol 3-phosphate  (cytosol)
   Genes: Pseudomonas_E_iridis_S13_bc10__testmultiplegenomes.RAST.CDS.3251

279. CDP diacylglycerol synthetase n C16 0 (R_rxn08309), EC 2.7.7.41
   CTP + 1,2-dihexadecanoyl-sn-glycerol 3-phosphate → H+ + Diphosphate + CDP-1,2-dihexadecanoylglycerol  (cytosol)
   Genes: Pseudomonas_E_iridis_S13_bc10__testmultiplegenomes.RAST.CDS.3332

280. diacylglycerol kinase n C16 1 (R_rxn08298), EC 2.7.1.107
   ATP + 1,2-Diacyl-sn-glycerol (dihexadec-9-enoyl, n-C16:1) → ADP + 1,2-dihexadec-9-enoyl-sn-glycerol 3-phosphate  (cytosol)
   Genes: Pseudomonas_E_iridis_S13_bc10__testmultiplegenomes.RAST.CDS.3251

281. CDP diacylglycerol synthetase n C16 1 (R_rxn08310), EC 2.7.7.41
   CTP + 1,2-dihexadec-9-enoyl-sn-glycerol 3-phosphate → H+ + Diphosphate + CDP-1,2-dihexadec-9-enoylglycerol  (cytosol)
   Genes: Pseudomonas_E_iridis_S13_bc10__testmultiplegenomes.RAST.CDS.3332

282. diacylglycerol kinase n C18 0 (R_rxn08299), EC 2.7.1.107
   ATP + 1,2-Diacyl-sn-glycerol (dioctadecanoyl, n-C18:0) → ADP + 1,2-dioctadecanoyl-sn-glycerol 3-phosphate  (cytosol)
   Genes: Pseudomonas_E_iridis_S13_bc10__testmultiplegenomes.RAST.CDS.3251

283. RXN0 382c (R_rxn08380), EC 2.7.1.-
   ATP + 1-deoxy-D-xylulose → H+ + ADP + 1-deoxy-D-xylulose 5-phosphate  (cytosol)
   Genes: Pseudomonas_E_iridis_S13_bc10__testmultiplegenomes.RAST.CDS.1489

284. fatty acid CoA thioesterase tetradecenoate (R_rxn08442)
   H2O + Tetradecenoyl-CoA;(2E)-Tetradecenoyl-CoA → 2 H+ + CoA + Tetradecenoate (n-C14:1)  (cytosol)
   Genes: Pseudomonas_E_iridis_S13_bc10__testmultiplegenomes.RAST.CDS.5361

285. RXN 13418c (R_rxn08467), EC 1.14.14.5
   O2 + Reduced FMN + Isethionic acid → H2O + H+ + FMN + Sulfite + Glycolaldehyde  (cytosol)
   Genes: Pseudomonas_E_iridis_S13_bc10__testmultiplegenomes.RAST.CDS.4824

286. FMNH2 dependent monooxygenase ethanesulfonate (R_rxn08469)
   O2 + Reduced FMN + Ethanesulfonate → H2O + H+ + FMN + Acetaldehyde + Sulfite  (cytosol)
   Genes: Pseudomonas_E_iridis_S13_bc10__testmultiplegenomes.RAST.CDS.4824

287. FMNH2 dependent monooxygenase butanesulfonate (R_rxn08470), EC 1.14.14.5
   O2 + Reduced FMN + Butanesulfonate → H2O + H+ + FMN + Sulfite + Butanal  (cytosol)
   Genes: Pseudomonas_E_iridis_S13_bc10__testmultiplegenomes.RAST.CDS.4824

288. FMNH2 dependent monooxygenase sulfoacetate (R_rxn08471)
   O2 + Reduced FMN + Sulfoacetate → H2O + H+ + Glyoxylate + FMN + Sulfite  (cytosol)
   Genes: Pseudomonas_E_iridis_S13_bc10__testmultiplegenomes.RAST.CDS.4824

289. enterobactin FeIII binding spontaneous (R_rxn08502)
   Enterochelin + Iron (Fe3+) → Fe-enterobactin  (extracellular space)
   Genes: unknown gene

290. Glycolate oxidase (R_rxn08655)
   Glycolate + Ubiquinone-8 → Glyoxylate + Ubiquinol-8  (cytosol)
   Genes: Pseudomonas_E_iridis_S13_bc10__testmultiplegenomes.RAST.CDS.2200 and Pseudomonas_E_iridis_S13_bc10__testmultiplegenomes.RAST.CDS.2201 and Pseudomonas_E_iridis_S13_bc10__testmultiplegenomes.RAST.CDS.2199

291. Gp4G hydrolase (R_rxn08667)
   H2O + gppppg ⇌ 2 GDP  (cytosol)
   Genes: Pseudomonas_E_iridis_S13_bc10__testmultiplegenomes.RAST.CDS.5118

292. LPS heptose kinase I LPS core synthesis (R_rxn08708)
   ATP + Heptosyl-heptosyl-kdo2-lipidA → 4 H+ + ADP + Phospho-heptosyl-heptosyl-kdo2-lipidA  (cytosol)
   Genes: Pseudomonas_E_iridis_S13_bc10__testmultiplegenomes.RAST.CDS.3998

293. heptosyltransferase III LPS core synthesis (R_rxn08712)
   ADP-L-glycero-D-manno-heptose + Phospho-heptosyl-heptosyl-kdo2-lipidA → ADP + Heptosyl-phospho-heptosyl-heptosyl-kdo2-lipidA  (cytosol)
   Genes: unknown gene

294. LPS heptose kinase II LPS core synthesis (R_rxn08709)
   ATP + Heptosyl-phospho-heptosyl-heptosyl-kdo2-lipidA → H+ + ADP + Phospho-heptosyl-phospho-heptosyl-heptosyl-kdo2-lipidA  (cytosol)
   Genes: unknown gene

295. 3 deoxy D manno octulosonic acid transferase III LPS core biosynthesis (R_rxn08954)
   CMP-3-deoxy-D-manno-octulosonate + Phospho-heptosyl-phospho-heptosyl-heptosyl-kdo2-lipidA → H+ + CMP + Kdo-phospho-heptosyl-phospho-heptosyl-heptosyl-kdo2-lipidA  (cytosol)
   Genes: unknown gene

296. rhamnosyltransferase I LPS core biosynthesis (R_rxn09225)
   4 H+ + DTDP-L-rhamnose + Kdo-phospho-heptosyl-phospho-heptosyl-heptosyl-kdo2-lipidA → DTDP + Inner core oligosaccharide lipid A (E coli)  (cytosol)
   Genes: unknown gene

297. glucosyltransferase I LPS core synthesis (R_rxn08618)
   UDPglucose + Inner core oligosaccharide lipid A (E coli) → 4 H+ + UDP + Glucosyl-inner core oligosaccharide lipid A  (cytosol)
   Genes: unknown gene

298. galactosyltransferase I LPS core synthesis (R_rxn08583)
   UDPglucose + Glucosyl-inner core oligosaccharide lipid A → UDP + Galactosyl-glucosyl-inner core oligosaccharide lipid A  (cytosol)
   Genes: unknown gene

299. glucosyltransferase II LPS core synthesis (R_rxn08619)
   UDPglucose + Galactosyl-glucosyl-inner core oligosaccharide lipid A → UDP + Glucosyl-galactosyl-glucosyl-inner core oligosaccharide lipid A  (cytosol)
   Genes: unknown gene

300. glucosyltransferase III LPS core synthesis (R_rxn08620)
   UDPglucose + Glucosyl-galactosyl-glucosyl-inner core oligosaccharide lipid A → UDP + Glucosyl-glucosyl-galactosyl-glucosyl-inner core oligosaccharide lipid A  (cytosol)
   Genes: unknown gene

301. heptosyltransferase IV LPS core synthesis (R_rxn08713)
   ADP-L-glycero-D-manno-heptose + Glucosyl-glucosyl-galactosyl-glucosyl-inner core oligosaccharide lipid A → ADP + Core oligosaccharide lipid A  (cytosol)
   Genes: unknown gene

302. Lysophospholipase L2 2 acylglycerophosphotidate n C14 1 (R_rxn08819), EC 3.1.1.5
   H2O + 2-tetradec-7-enoyl-sn-glycerol 3-phosphate → 2 H+ + Glycerol 3-phosphate + Tetradecenoate (n-C14:1)  (cytosol)
   Genes: Pseudomonas_E_iridis_S13_bc10__testmultiplegenomes.RAST.CDS.137 or Pseudomonas_E_iridis_S13_bc10__testmultiplegenomes.RAST.CDS.4840

303. Lysophospholipase L2 2 acylglycerophosphoethanolamine n C14 1 (R_rxn08840), EC 3.1.1.5
   H2O + 2-Acyl-sn-glycero-3-phosphoethanolamine (n-C14:1) → H+ + Sn-Glycero-3-phosphoethanolamine + Tetradecenoate (n-C14:1)  (cytosol)
   Genes: Pseudomonas_E_iridis_S13_bc10__testmultiplegenomes.RAST.CDS.4840 or Pseudomonas_E_iridis_S13_bc10__testmultiplegenomes.RAST.CDS.137

304. Lysophospholipase L2 2 acylglycerophosphoglycerol n C14 1 (R_rxn08847), EC 3.1.1.5
   H2O + 2-Acyl-sn-glycero-3-phosphoglycerol (n-C14:1) → H+ + Tetradecenoate (n-C14:1) + Glycerophosphoglycerol  (cytosol)
   Genes: Pseudomonas_E_iridis_S13_bc10__testmultiplegenomes.RAST.CDS.4840 or Pseudomonas_E_iridis_S13_bc10__testmultiplegenomes.RAST.CDS.137

305. murein D D endopeptidase murein4px4px4p periplasm (R_rxn08898)
   H2O + Three disacharide linked murein units (tetrapeptide crosslinked tetrapeptide (A2pm->D-ala) & tetrapeptide corsslinked tetrapeptide (A2pm->D-ala)) (middle of chain) ⇌ Three disacharide linked murein units (tetrapeptide crosslinked tetrapeptide (A2pm->D-ala), one uncrosslinked tetrapaptide) (middle of chain)  (cytosol)
   Genes: Pseudomonas_E_iridis_S13_bc10__testmultiplegenomes.RAST.CDS.1630 or Pseudomonas_E_iridis_S13_bc10__testmultiplegenomes.RAST.CDS.2637 or Pseudomonas_E_iridis_S13_bc10__testmultiplegenomes.RAST.CDS.5297

306. Maltodextrin phosphorylase maltohexaose (R_rxn08942)
   Phosphate + Maltohexaose ⇌ D-Glucose 1-phosphate + Maltopentaose  (cytosol)
   Genes: Pseudomonas_E_iridis_S13_bc10__testmultiplegenomes.RAST.CDS.4130

307. Maltodextrin phosphorylase maltopentaose (R_rxn08941)
   Phosphate + Maltopentaose ⇌ D-Glucose 1-phosphate + Maltotetraose  (cytosol)
   Genes: Pseudomonas_E_iridis_S13_bc10__testmultiplegenomes.RAST.CDS.4130

308. RXN0 5107c (R_rxn09014), EC 3.6.1.-
   H2O + DTTP → 2 H+ + Diphosphate + DTMP  (cytosol)
   Genes: Pseudomonas_E_iridis_S13_bc10__testmultiplegenomes.RAST.CDS.269

309. polyphosphate kinase (R_rxn09176), EC 2.7.4.1
   ATP + Phosphate ⇌ ADP + Diphosphate  (cytosol)
   Genes: Pseudomonas_E_iridis_S13_bc10__testmultiplegenomes.RAST.CDS.4779

310. Sulfate adenyltransferase (R_rxn09240)
   ATP + H2O + GTP + Sulfate → H+ + Phosphate + Diphosphate + GDP + Adenosine 5'-phosphosulfate  (cytosol)
   Genes: Pseudomonas_E_iridis_S13_bc10__testmultiplegenomes.RAST.CDS.3576 and Pseudomonas_E_iridis_S13_bc10__testmultiplegenomes.RAST.CDS.3577

311. Guanylate kinase (R_rxn09562)
   H+ + GMP + DATP ⇌ GDP + DADP  (cytosol)
   Genes: Pseudomonas_E_iridis_S13_bc10__testmultiplegenomes.RAST.CDS.4688

312. NAD kinase dTTP (R_rxn10060), EC 2.7.1.23
   NAD+ + DTTP → H+ + NADP+ + DTDP  (cytosol)
   Genes: Pseudomonas_E_iridis_S13_bc10__testmultiplegenomes.RAST.CDS.2017

313. succinate dehyrdogenase (R_rxn10126)
   FADH2 + Ubiquinone-8 → H+ + FAD + Ubiquinol-8  (cytosol)
   Genes: Pseudomonas_E_iridis_S13_bc10__testmultiplegenomes.RAST.CDS.2839 or Pseudomonas_E_iridis_S13_bc10__testmultiplegenomes.RAST.CDS.2838

314. isoheptadecanoyl Diacylglycerol kinase (R_rxn10253), EC 2.7.1.107
   ATP + 12dihdglyc ⇌ ADP + pai17  (cytosol)
   Genes: Pseudomonas_E_iridis_S13_bc10__testmultiplegenomes.RAST.CDS.3251

315. isoheptadecanoyl phosphatidate cytidylyltransferase (R_rxn10220), EC 2.7.7.41
   CTP + pai17 → H+ + Diphosphate + cdpdihpdecg  (cytosol)
   Genes: Pseudomonas_E_iridis_S13_bc10__testmultiplegenomes.RAST.CDS.3332

316. anteisoheptadecanoyl Diacylglycerol kinase (R_rxn10254), EC 2.7.1.107
   ATP + 12daihdglyc ⇌ ADP + paai17  (cytosol)
   Genes: Pseudomonas_E_iridis_S13_bc10__testmultiplegenomes.RAST.CDS.3251

317. anteisoheptadecanoyl phosphatidate cytidylyltransferase (R_rxn10221), EC 2.7.7.41
   CTP + paai17 → H+ + Diphosphate + cdpdaihpdecg  (cytosol)
   Genes: Pseudomonas_E_iridis_S13_bc10__testmultiplegenomes.RAST.CDS.3332

318. isotetradecanoyl Diacylglycerol kinase (R_rxn10255), EC 2.7.1.107
   ATP + 12ditdglyc ⇌ ADP + pai14  (cytosol)
   Genes: Pseudomonas_E_iridis_S13_bc10__testmultiplegenomes.RAST.CDS.3251

319. isotetradecanoyl phosphatidate cytidylyltransferase (R_rxn10222), EC 2.7.7.41
   CTP + pai14 → H+ + Diphosphate + cdpditdecg  (cytosol)
   Genes: Pseudomonas_E_iridis_S13_bc10__testmultiplegenomes.RAST.CDS.3332

320. isopentadecanoyl Diacylglycerol kinase (R_rxn10256), EC 2.7.1.107
   ATP + 12dipdglyc ⇌ ADP + pai15  (cytosol)
   Genes: Pseudomonas_E_iridis_S13_bc10__testmultiplegenomes.RAST.CDS.3251

321. isopentadecanoyl phosphatidate cytidylyltransferase (R_rxn10223), EC 2.7.7.41
   CTP + pai15 → H+ + Diphosphate + cdpdipdecg  (cytosol)
   Genes: Pseudomonas_E_iridis_S13_bc10__testmultiplegenomes.RAST.CDS.3332

322. anteisopentadecanoyl Diacylglycerol kinase (R_rxn10257), EC 2.7.1.107
   ATP + 12daipdglyc ⇌ ADP + paai15  (cytosol)
   Genes: Pseudomonas_E_iridis_S13_bc10__testmultiplegenomes.RAST.CDS.3251

323. anteisopentadecanoyl phosphatidate cytidylyltransferase (R_rxn10224), EC 2.7.7.41
   CTP + paai15 → H+ + Diphosphate + cdpdaipdecg  (cytosol)
   Genes: Pseudomonas_E_iridis_S13_bc10__testmultiplegenomes.RAST.CDS.3332

324. isohexadecanoyl Diacylglycerol kinase (R_rxn10258), EC 2.7.1.107
   ATP + 12dixdglyc → ADP + pai16  (cytosol)
   Genes: Pseudomonas_E_iridis_S13_bc10__testmultiplegenomes.RAST.CDS.3251

325. isohexadecanoyl phosphatidate cytidylyltransferase (R_rxn10225), EC 2.7.7.41
   CTP + pai16 → H+ + Diphosphate + cdpdihdecg  (cytosol)
   Genes: Pseudomonas_E_iridis_S13_bc10__testmultiplegenomes.RAST.CDS.3332

326. palmitoyl lipoteichoic acid synthesis n24 linked N acetylglucosamine substituted (R_rxn10307), EC 2.7.8.-
   24 UDP-N-acetyl-D-glucosamine + palmtca1 ⇌ 24 UDP + palmtcaacgam  (cytosol)
   Genes: Pseudomonas_E_iridis_S13_bc10__testmultiplegenomes.RAST.CDS.431

327. myristoyl lipoteichoic acid synthesis n24 linked N acetylglucosamine substituted (R_rxn10308), EC 2.7.8.-
   24 UDP-N-acetyl-D-glucosamine + myrstca1 ⇌ 24 UDP + myrstcaacgam  (cytosol)
   Genes: Pseudomonas_E_iridis_S13_bc10__testmultiplegenomes.RAST.CDS.431

328. stearoyl lipoteichoic acid synthesis n24 linked N acetylglucosamine substituted (R_rxn10309), EC 2.7.8.-
   24 UDP-N-acetyl-D-glucosamine + sttca1 ⇌ 24 UDP + sttcaacgam  (cytosol)
   Genes: Pseudomonas_E_iridis_S13_bc10__testmultiplegenomes.RAST.CDS.431

329. isotetradecanoyl lipoteichoic acid synthesis n24 linked N acetylglucosamine substituted (R_rxn10312), EC 2.7.8.-
   24 UDP-N-acetyl-D-glucosamine + i14tca1 ⇌ 24 UDP + i14tcaacgam  (cytosol)
   Genes: Pseudomonas_E_iridis_S13_bc10__testmultiplegenomes.RAST.CDS.431

330. isopentadecanoyl lipoteichoic acid synthesis n24 linked N acetylglucosamine substituted (R_rxn10313), EC 2.7.8.-
   24 UDP-N-acetyl-D-glucosamine + i15tca1 ⇌ 24 UDP + i15tcaacgam  (cytosol)
   Genes: Pseudomonas_E_iridis_S13_bc10__testmultiplegenomes.RAST.CDS.431

331. anteisopentadecanoyl lipoteichoic acid synthesis n24 linked N acetylglucosamine substituted (R_rxn10314), EC 2.7.8.-
   24 UDP-N-acetyl-D-glucosamine + ai15tca1 ⇌ 24 UDP + ai15tcaacgam  (cytosol)
   Genes: Pseudomonas_E_iridis_S13_bc10__testmultiplegenomes.RAST.CDS.431

332. isohexadecanoyl lipoteichoic acid synthesis n24 linked N acetylglucosamine substituted (R_rxn10315), EC 2.7.8.-
   24 UDP-N-acetyl-D-glucosamine + i16tca1 ⇌ 24 UDP + i16tcaacgam  (cytosol)
   Genes: Pseudomonas_E_iridis_S13_bc10__testmultiplegenomes.RAST.CDS.431

333. 2 succinyl 6 hydroxy 2 4 cyclohexadiene 1 carboxylate synthase (R_rxn10626)
   Succinic semialdehyde + Isochorismate → Pyruvate + 2-Succinyl-6-hydroxy-2,4-cyclohexadiene-1-carboxylate  (cytosol)
   Genes: unknown gene

334. 4 phosphonooxythreonine NAD oxidoreductase (R_rxn11663), EC 1.1.1.262
   NAD+ + O-Phospho-4-hydroxy-L-threonine → CO2 + NADH + 3a2opp  (cytosol)
   Genes: Pseudomonas_E_iridis_S13_bc10__testmultiplegenomes.RAST.CDS.5121

335. Methyltransferase (R_rxn11944), EC 2.1.1.-
   S-Adenosyl-L-methionine + thglu → H+ + S-Adenosyl-L-homocysteine + 5mthglu  (cytosol)
   Genes: Pseudomonas_E_iridis_S13_bc10__testmultiplegenomes.RAST.CDS.5745

336. R05611 (R_rxn12008), EC 2.5.1.-
   Isopentenyl diphosphate + All-trans-Heptaprenyl diphosphate → H+ + Diphosphate + All-trans-Octaprenyl diphosphate  (cytosol)
   Genes: unknown gene

337. malonate carboxy lyase biotin independentbiotin dependent (R_rxn12206), EC 4.1.1.88, 4.1.1.89
   H+ + Malonate; propanedioate → CO2 + Acetate  (cytosol)
   Genes: Pseudomonas_E_iridis_S13_bc10__testmultiplegenomes.RAST.CDS.4939 or Pseudomonas_E_iridis_S13_bc10__testmultiplegenomes.RAST.CDS.4936 or Pseudomonas_E_iridis_S13_bc10__testmultiplegenomes.RAST.CDS.4938 or Pseudomonas_E_iridis_S13_bc10__testmultiplegenomes.RAST.CDS.4940

338. methionyl aminopeptidase (R_rxn12638)
   H2O + Glycylproline → Glycine + L-Proline  (cytosol)
   Genes: (Pseudomonas_E_iridis_S13_bc10__testmultiplegenomes.RAST.CDS.1126 or Pseudomonas_E_iridis_S13_bc10__testmultiplegenomes.RAST.CDS.3339) or Pseudomonas_E_iridis_S13_bc10__testmultiplegenomes.RAST.CDS.2012 or Pseudomonas_E_iridis_S13_bc10__testmultiplegenomes.RAST.CDS.3453

339. proline oxidase (R_rxn13741), EC 1.5.1.2
   L-Proline + Ubiquinone-8 → H+ + 1-Pyrroline-5-carboxylate + Ubiquinol-8  (cytosol)
   Genes: Pseudomonas_E_iridis_S13_bc10__testmultiplegenomes.RAST.CDS.4021

340. RXN0 6979c (R_rxn12643), EC 3.4.13.18
   H2O + L alaninylleucine → L-Alanine + L-Leucine  (cytosol)
   Genes: (Pseudomonas_E_iridis_S13_bc10__testmultiplegenomes.RAST.CDS.1126 or Pseudomonas_E_iridis_S13_bc10__testmultiplegenomes.RAST.CDS.3339) or Pseudomonas_E_iridis_S13_bc10__testmultiplegenomes.RAST.CDS.2012 or Pseudomonas_E_iridis_S13_bc10__testmultiplegenomes.RAST.CDS.3453

341. Protein biosynthesis (R_rxn13782)
   → proteinsynth  (cytosol)
   Genes: (Pseudomonas_E_iridis_S13_bc10__testmultiplegenomes.RAST.CDS.4702 and Pseudomonas_E_iridis_S13_bc10__testmultiplegenomes.RAST.CDS.5178 and Pseudomonas_E_iridis_S13_bc10__testmultiplegenomes.RAST.CDS.2484 and Pseudomonas_E_iridis_S13_bc10__testmultiplegenomes.RAST.CDS.4448 and Pseudomonas_E_iridis_S13_bc10__testmultiplegenomes.RAST.CDS.2482 and Pseudomonas_E_iridis_S13_bc10__testmultiplegenomes.RAST.CDS.2485 and Pseudomonas_E_iridis_S13_bc10__testmultiplegenomes.RAST.CDS.5182 and Pseudomonas_E_iridis_S13_bc10__testmultiplegenomes.RAST.CDS.5177 and Pseudomonas_E_iridis_S13_bc10__testmultiplegenomes.RAST.CDS.5190 and Pseudomonas_E_iridis_S13_bc10__testmultiplegenomes.RAST.CDS.3674 and Pseudomonas_E_iridis_S13_bc10__testmultiplegenomes.RAST.CDS.5191 and Pseudomonas_E_iridis_S13_bc10__testmultiplegenomes.RAST.CDS.5185 and Pseudomonas_E_iridis_S13_bc10__testmultiplegenomes.RAST.CDS.5422 and Pseudomonas_E_iridis_S13_bc10__testmultiplegenomes.RAST.CDS.5589 and Pseudomonas_E_iridis_S13_bc10__testmultiplegenomes.RAST.CDS.5204 and Pseudomonas_E_iridis_S13_bc10__testmultiplegenomes.RAST.CDS.3621 and Pseudomonas_E_iridis_S13_bc10__testmultiplegenomes.RAST.CDS.5184 and Pseudomonas_E_iridis_S13_bc10__testmultiplegenomes.RAST.CDS.3920 and Pseudomonas_E_iridis_S13_bc10__testmultiplegenomes.RAST.CDS.3619 and Pseudomonas_E_iridis_S13_bc10__testmultiplegenomes.RAST.CDS.5202 and Pseudomonas_E_iridis_S13_bc10__testmultiplegenomes.RAST.CDS.5187 and Pseudomonas_E_iridis_S13_bc10__testmultiplegenomes.RAST.CDS.3919 and Pseudomonas_E_iridis_S13_bc10__testmultiplegenomes.RAST.CDS.5188 and Pseudomonas_E_iridis_S13_bc10__testmultiplegenomes.RAST.CDS.5425 and Pseudomonas_E_iridis_S13_bc10__testmultiplegenomes.RAST.CDS.5193 and Pseudomonas_E_iridis_S13_bc10__testmultiplegenomes.RAST.CDS.906 and Pseudomonas_E_iridis_S13_bc10__testmultiplegenomes.RAST.CDS.330 and Pseudomonas_E_iridis_S13_bc10__testmultiplegenomes.RAST.CDS.5784 and Pseudomonas_E_iridis_S13_bc10__testmultiplegenomes.RAST.CDS.5174 and Pseudomonas_E_iridis_S13_bc10__testmultiplegenomes.RAST.CDS.4076 and Pseudomonas_E_iridis_S13_bc10__testmultiplegenomes.RAST.CDS.3421 and Pseudomonas_E_iridis_S13_bc10__testmultiplegenomes.RAST.CDS.5199 and Pseudomonas_E_iridis_S13_bc10__testmultiplegenomes.RAST.CDS.2541 and Pseudomonas_E_iridis_S13_bc10__testmultiplegenomes.RAST.CDS.76 and Pseudomonas_E_iridis_S13_bc10__testmultiplegenomes.RAST.CDS.4430 and Pseudomonas_E_iridis_S13_bc10__testmultiplegenomes.RAST.CDS.4703 and Pseudomonas_E_iridis_S13_bc10__testmultiplegenomes.RAST.CDS.5181 and Pseudomonas_E_iridis_S13_bc10__testmultiplegenomes.RAST.CDS.3917 and Pseudomonas_E_iridis_S13_bc10__testmultiplegenomes.RAST.CDS.5418 and Pseudomonas_E_iridis_S13_bc10__testmultiplegenomes.RAST.CDS.5160 and Pseudomonas_E_iridis_S13_bc10__testmultiplegenomes.RAST.CDS.5179 and Pseudomonas_E_iridis_S13_bc10__testmultiplegenomes.RAST.CDS.2483 and Pseudomonas_E_iridis_S13_bc10__testmultiplegenomes.RAST.CDS.5579 and Pseudomonas_E_iridis_S13_bc10__testmultiplegenomes.RAST.CDS.5180 and Pseudomonas_E_iridis_S13_bc10__testmultiplegenomes.RAST.CDS.5194 and Pseudomonas_E_iridis_S13_bc10__testmultiplegenomes.RAST.CDS.5169 and Pseudomonas_E_iridis_S13_bc10__testmultiplegenomes.RAST.CDS.4078 and Pseudomonas_E_iridis_S13_bc10__testmultiplegenomes.RAST.CDS.5417 and Pseudomonas_E_iridis_S13_bc10__testmultiplegenomes.RAST.CDS.5108 and Pseudomonas_E_iridis_S13_bc10__testmultiplegenomes.RAST.CDS.5195 and (Pseudomonas_E_iridis_S13_bc10__testmultiplegenomes.RAST.CDS.3529 or Pseudomonas_E_iridis_S13_bc10__testmultiplegenomes.RAST.CDS.3620) and Pseudomonas_E_iridis_S13_bc10__testmultiplegenomes.RAST.CDS.5590 and Pseudomonas_E_iridis_S13_bc10__testmultiplegenomes.RAST.CDS.850 and Pseudomonas_E_iridis_S13_bc10__testmultiplegenomes.RAST.CDS.5192 and Pseudomonas_E_iridis_S13_bc10__testmultiplegenomes.RAST.CDS.5197 and Pseudomonas_E_iridis_S13_bc10__testmultiplegenomes.RAST.CDS.5168 and (Pseudomonas_E_iridis_S13_bc10__testmultiplegenomes.RAST.CDS.5306 or Pseudomonas_E_iridis_S13_bc10__testmultiplegenomes.RAST.CDS.5307) and Pseudomonas_E_iridis_S13_bc10__testmultiplegenomes.RAST.CDS.5186 and Pseudomonas_E_iridis_S13_bc10__testmultiplegenomes.RAST.CDS.4437 and Pseudomonas_E_iridis_S13_bc10__testmultiplegenomes.RAST.CDS.4438 and Pseudomonas_E_iridis_S13_bc10__testmultiplegenomes.RAST.CDS.5200 and Pseudomonas_E_iridis_S13_bc10__testmultiplegenomes.RAST.CDS.3457 and Pseudomonas_E_iridis_S13_bc10__testmultiplegenomes.RAST.CDS.5201 and Pseudomonas_E_iridis_S13_bc10__testmultiplegenomes.RAST.CDS.5173 and Pseudomonas_E_iridis_S13_bc10__testmultiplegenomes.RAST.CDS.3380 and Pseudomonas_E_iridis_S13_bc10__testmultiplegenomes.RAST.CDS.210 and Pseudomonas_E_iridis_S13_bc10__testmultiplegenomes.RAST.CDS.5189 and Pseudomonas_E_iridis_S13_bc10__testmultiplegenomes.RAST.CDS.3418 and Pseudomonas_E_iridis_S13_bc10__testmultiplegenomes.RAST.CDS.5691 and Pseudomonas_E_iridis_S13_bc10__testmultiplegenomes.RAST.CDS.2487 and Pseudomonas_E_iridis_S13_bc10__testmultiplegenomes.RAST.CDS.5196 and Pseudomonas_E_iridis_S13_bc10__testmultiplegenomes.RAST.CDS.3337 and Pseudomonas_E_iridis_S13_bc10__testmultiplegenomes.RAST.CDS.5183) or Pseudomonas_E_iridis_S13_bc10__testmultiplegenomes.RAST.CDS.3318 or Pseudomonas_E_iridis_S13_bc10__testmultiplegenomes.RAST.CDS.5522 or Pseudomonas_E_iridis_S13_bc10__testmultiplegenomes.RAST.CDS.5167 or Pseudomonas_E_iridis_S13_bc10__testmultiplegenomes.RAST.CDS.5170

342. DNA replication (R_rxn13783)
   → dnarep  (cytosol)
   Genes: (Pseudomonas_E_iridis_S13_bc10__testmultiplegenomes.RAST.CDS.2025 or Pseudomonas_E_iridis_S13_bc10__testmultiplegenomes.RAST.CDS.1647) or (Pseudomonas_E_iridis_S13_bc10__testmultiplegenomes.RAST.CDS.2969 and Pseudomonas_E_iridis_S13_bc10__testmultiplegenomes.RAST.CDS.2968 and (Pseudomonas_E_iridis_S13_bc10__testmultiplegenomes.RAST.CDS.5828 or Pseudomonas_E_iridis_S13_bc10__testmultiplegenomes.RAST.CDS.3320 or Pseudomonas_E_iridis_S13_bc10__testmultiplegenomes.RAST.CDS.3321 or Pseudomonas_E_iridis_S13_bc10__testmultiplegenomes.RAST.CDS.1361) and (Pseudomonas_E_iridis_S13_bc10__testmultiplegenomes.RAST.CDS.415 or Pseudomonas_E_iridis_S13_bc10__testmultiplegenomes.RAST.CDS.416) and Pseudomonas_E_iridis_S13_bc10__testmultiplegenomes.RAST.CDS.4447 and Pseudomonas_E_iridis_S13_bc10__testmultiplegenomes.RAST.CDS.2626 and Pseudomonas_E_iridis_S13_bc10__testmultiplegenomes.RAST.CDS.4446 and (Pseudomonas_E_iridis_S13_bc10__testmultiplegenomes.RAST.CDS.4444 or Pseudomonas_E_iridis_S13_bc10__testmultiplegenomes.RAST.CDS.4443) and Pseudomonas_E_iridis_S13_bc10__testmultiplegenomes.RAST.CDS.5209 and Pseudomonas_E_iridis_S13_bc10__testmultiplegenomes.RAST.CDS.2620 and (Pseudomonas_E_iridis_S13_bc10__testmultiplegenomes.RAST.CDS.619 or Pseudomonas_E_iridis_S13_bc10__testmultiplegenomes.RAST.CDS.620) and Pseudomonas_E_iridis_S13_bc10__testmultiplegenomes.RAST.CDS.4077 and Pseudomonas_E_iridis_S13_bc10__testmultiplegenomes.RAST.CDS.339 and Pseudomonas_E_iridis_S13_bc10__testmultiplegenomes.RAST.CDS.5304) or Pseudomonas_E_iridis_S13_bc10__testmultiplegenomes.RAST.CDS.751 or Pseudomonas_E_iridis_S13_bc10__testmultiplegenomes.RAST.CDS.3454 or Pseudomonas_E_iridis_S13_bc10__testmultiplegenomes.RAST.CDS.5107

343. RNA transcription (R_rxn13784)
   → rnatrans  (cytosol)
   Genes: (Pseudomonas_E_iridis_S13_bc10__testmultiplegenomes.RAST.CDS.5172 or Pseudomonas_E_iridis_S13_bc10__testmultiplegenomes.RAST.CDS.5171) and Pseudomonas_E_iridis_S13_bc10__testmultiplegenomes.RAST.CDS.3446 and Pseudomonas_E_iridis_S13_bc10__testmultiplegenomes.RAST.CDS.5203 and Pseudomonas_E_iridis_S13_bc10__testmultiplegenomes.RAST.CDS.4449 and Pseudomonas_E_iridis_S13_bc10__testmultiplegenomes.RAST.CDS.5106 and Pseudomonas_E_iridis_S13_bc10__testmultiplegenomes.RAST.CDS.395 and (Pseudomonas_E_iridis_S13_bc10__testmultiplegenomes.RAST.CDS.5172 or Pseudomonas_E_iridis_S13_bc10__testmultiplegenomes.RAST.CDS.5171) and Pseudomonas_E_iridis_S13_bc10__testmultiplegenomes.RAST.CDS.3678

344. enterochelin synthase (R_rxn13827)
   3 (2,3-Dihydroxybenzoyl)adenylate + 3 L-seryl-AMP ⇌ 9 H+ + 6 AMP + Enterochelin  (cytosol)
   Genes: Pseudomonas_E_iridis_S13_bc10__testmultiplegenomes.RAST.CDS.241

345. biotin carboxyl carrier protein carbon dioxide ligase ADP forming (R_rxn06672), EC 6.3.4.14
   ATP + Bicarbonate + Holocarboxylase (biotin covalent bound to Lys residue of apoC) → H+ + ADP + Phosphate + Apocarboxylase (Lys residue)  (cytosol)
   Genes: Pseudomonas_E_iridis_S13_bc10__testmultiplegenomes.RAST.CDS.3827 and Pseudomonas_E_iridis_S13_bc10__testmultiplegenomes.RAST.CDS.5161 and Pseudomonas_E_iridis_S13_bc10__testmultiplegenomes.RAST.CDS.3828

346. Acetyl CoA carbon dioxide ligase ADP forming (R_rxn06673), EC 6.4.1.2
   Acetyl-CoA + Apocarboxylase (Lys residue) → Malonyl CoA + Holocarboxylase (biotin covalent bound to Lys residue of apoC)  (cytosol)
   Genes: Pseudomonas_E_iridis_S13_bc10__testmultiplegenomes.RAST.CDS.2520 and Pseudomonas_E_iridis_S13_bc10__testmultiplegenomes.RAST.CDS.3319